Cardiolipin Biosynthesis CL(12:0/a-13:0/i-13:0/a-21:0) (PW268113)

Organism: Mus musculus
Category: Metabolic
Propagated by homology from PW193623

Description
Cardiolipin (CL) is an important component of the inner mitochondrial membrane where it constitutes about 20% of the total lipid composition. It is essential for the optimal function of numerous enzymes that are involved in mitochondrial energy metabolism (Wikipedia). Cardiolipin biosynthesis occurs mainly in the mitochondria, but there also exists an alternative synthesis route for CDP-diacylglycerol that takes place in the endoplasmic reticulum. This second route may supplement this pathway. All membrane-localized enzymes are coloured dark green in the image. First, dihydroxyacetone phosphate (or glycerone phosphate) from glycolysis is used by the cytosolic enzyme glycerol-3-phosphate dehydrogenase [NAD(+)] to synthesize sn-glycerol 3-phosphate. Second, the mitochondrial outer membrane enzyme glycerol-3-phosphate acyltransferase esterifies an acyl-group to the sn-1 position of sn-glycerol 3-phosphate to form 1-acyl-sn-glycerol 3-phosphate (lysophosphatidic acid or LPA). Third, the enzyme 1-acyl-sn-glycerol-3-phosphate acyltransferase converts LPA into phosphatidic acid (PA or 1,2-diacyl-sn-glycerol 3-phosphate) by esterifying an acyl-group to the sn-2 position of the glycerol backbone. PA is then transferred to the inner mitochondrial membrane to continue cardiolipin synthesis. Fourth, magnesium-dependent phosphatidate cytidylyltransferase catalyzes the conversion of PA into CDP-diacylglycerol. Fifth, CDP-diacylglycerol--glycerol-3-phosphate 3-phosphatidyltransferase synthesizes phosphatidylglycerophosphate (PGP). Sixth, phosphatidylglycerophosphatase and protein-tyrosine phosphatase dephosphorylates PGP to form phosphatidylglycerol (PG). Last, cardiolipin synthase catalyzes the synthesis of cardiolipin by transferring a phosphatidyl group from a second CDP-diacylglycerol to PG. It requires a divalent metal cation cofactor.

Reactions among these elements
1. Dihydroxyacetone phosphate + NADH => Glycerol 3-phosphate + NAD; catalysed by Glycerol-3-phosphate dehydrogenase [NAD(+)], cytoplasmic (Gpd1)
2. Lauroyl-CoA + Glycerol 3-phosphate => Coenzyme A + LysoPA(12:0/0:0); catalysed by Glycerol-3-phosphate acyltransferase (Gpam), glycerol-3-phosphate acyltransferase

Proteins
Glycerol-3-phosphate dehydrogenase [NAD(+)], cytoplasmic (Gpd1, P13707); Glycerol-3-phosphate dehydrogenase [NAD(+)], cytoplasmic (Gpd1, Q5DTS5); 1-Acyl-sn-glycerol-3-phosphate acyltransferase epsilon (Agpat5, Q9D1E8); 1-acyl-sn-glycerol-3-phosphate acyltransferase epsilon (Agpat5, Q8CGN6); Phosphatidate cytidylyltransferase 2 (Cds2, Q99L43); Phosphatidate cytidylyltransferase 2 (Cds2, Q6NSU1); CDP-diacylglycerol--glycerol-3-phosphate 3-phosphatidyltransferase, mitochondrial (Pgs1, Q8BHF7); CDP-diacylglycerol--glycerol-3-phosphate 3-phosphatidyltransferase, mitochondrial (Pgs1, Q8R4R7); Phosphatidylglycerophosphatase and protein-tyrosine phosphatase 1 (Ptpmt1, Q66GT5); Phosphatidylglycerophosphatase and protein-tyrosine phosphatase 1 (Ptpmt1, Q9D622); Glycerol-3-phosphate acyltransferase; Cardiolipin synthase

Genes in the diagram
Gpam, Crls1

Metabolites
Anteisotridecanoyl-CoA; CDP-DG(i-13:0/a-21:0); Coenzyme A; Cytidine monophosphate; Cytidine triphosphate; Dihydroxyacetone phosphate; Glycerol 3-phosphate; Hydrogen Ion; Lauroyl-CoA; LysoPA(12:0/0:0); NAD; NADH; PG(16:0/16:0); Phosphate; Pyrophosphate; Water